De Novo Triacylglycerol Biosynthesis TG(i-20:0/i-17:0/i-14:0) (SMP0040524, PW041428)

Organism: Homo sapiens
Category: Metabolic

Description:
A triglyceride (TG, triacylglycerol, TAG, or triacylglyceride) is an ester derived from glycerol and three fatty acids. Triglycerides are the main constituents of body fat in humans and other animals, as well as vegetable fat. They are also present in the blood to enable the bidirectional transference of adipose fat and blood glucose from the liver, and are a major component of human skin oils. (Wikipedia) De novo biosynthesis of triglycerides is also known as the phosphatidic acid pathway, and it is mainly associated with the liver and adipose tissue. All membrane-localized enzymes are coloured dark green in the image. First, dihydroxyacetone phosphate (or glycerone phosphate) from glycolysis is used by the cytosolic enzyme glycerol-3-phosphate dehydrogenase [NAD(+)] to synthesize sn-glycerol 3-phosphate. Second, the mitochondrial outer membrane enzyme glycerol-3-phosphate acyltransferase esterifies an acyl-group to the sn-1 position of sn-glycerol 3-phosphate to form 1-acyl-sn-glycerol 3-phosphate (lysophosphatidic acid or LPA). The next three steps are localized to the endoplasmic reticulum membrane. The enzyme 1-acyl-sn-glycerol-3-phosphate acyltransferase converts LPA into phosphatidic acid (1,2-diacyl-sn-glycerol 3-phosphate) by esterifying an acyl-group to the sn-2 position of the glycerol backbone. Next, magnesium-dependent phosphatidate phosphatase catalyzes the conversion of phosphatidic acid into diacylglycerol. Last, the enzyme diacylglycerol O-acyltransferase synthesizes triacylglycerol from diacylglycerol and a fatty acyl-CoA.

Steps:
1. NADH + Dihydroxyacetone phosphate + Hydrogen Ion => NAD + Glycerol 3-phosphate; enzyme: Glycerol-3-phosphate dehydrogenase [NAD(+)], cytoplasmic (GPD1)
2. Isoeicosanoyl-CoA + Glycerol 3-phosphate => Coenzyme A + LPA(i-20:0/0:0); enzyme: Glycerol-3-phosphate acyltransferase 1, mitochondrial (GPAM)
3. LPA(i-20:0/0:0) + Isoheptadecanoyl-CoA => Coenzyme A + PA(i-20:0/i-17:0); enzyme: 1-acyl-sn-glycerol-3-phosphate acyltransferase alpha (AGPAT1)
4. Water + PA(i-20:0/i-17:0) => DG(i-20:0/i-17:0/0:0) + Phosphate; enzyme: Phosphatidate phosphatase LPIN1 (LPIN1)
5. DG(i-20:0/i-17:0/0:0) + Isotetradecanoyl-CoA => Coenzyme A + TG(i-20:0/i-17:0/i-14:0); enzyme: Diacylglycerol O-acyltransferase 1 (DGAT1)

Linked pathways:
Glycolysis via Dihydroxyacetone phosphate

Proteins:
Glycerol-3-phosphate acyltransferase 1, mitochondrial (GPAM, Q9HCL2); Glycerol-3-phosphate dehydrogenase [NAD(+)], cytoplasmic (GPD1, P21695); 1-acyl-sn-glycerol-3-phosphate acyltransferase alpha (AGPAT1, Q99943); Diacylglycerol O-acyltransferase 1 (DGAT1, O75907); Phosphatidate phosphatase LPIN1 (LPIN1, Q14693)

Metabolites:
Coenzyme A; DG(i-20:0/i-17:0/0:0); Dihydroxyacetone phosphate; Glycerol 3-phosphate; Hydrogen Ion; Isoeicosanoyl-CoA; Isoheptadecanoyl-CoA; Isotetradecanoyl-CoA; LPA(i-20:0/0:0); NAD; NADH; PA(i-20:0/i-17:0); Phosphate; TG(i-20:0/i-17:0/i-14:0); Water

References:
PMID 18238778, PMID 21873652, PMID 16214399, PMID 8944226, PMID 24549054, PMID 7772607, PMID 14702039, PMID 17974005